Porphyrin and chlorophyll metabolism in Xylanibacter ruminicola
Subsystem of 839.0 (lanl/friendlyNets), a genome-scale metabolic model of Xylanibacter ruminicola. It holds 36 reactions and 18 genes.
The model file names no subsystems; reactions are grouped by the subsystem or pathway that their identifiers have in BiGG, VMH, KEGG or MetaCyc, so a group may be only a fragment of its pathway.

1. Uroporphyrinogen I carboxy-lyase, EC 4.1.1.37
   UroporphyrinogenI + 4 H+ => CoproporphyrinogenI + 4 CO2  (cytosol)
   Genes: QVJ79721.1

2. ATP:cob(I)yrinic acid-a,c-diamide Cobeta-adenosyltransferase, EC 2.5.1.17
   Cob(I)yrinate diamide + ATP + H+ => Triphosphate + Adenosyl cobyrinate diamide  (cytosol)
   Genes: QVJ80035.1

3. adenosylcobyric acid synthase (glutamine-hydrolysing), EC 6.3.5.10
   4 H2O + 4 ATP + 4 L-Glutamine + Adenosyl cobyrinate diamide => 4 ADP + 4 Phosphate + 4 L-Glutamate + 4 H+ + Adenosylcobyric acid  (cytosol)
   Genes: QVJ81057.1

4. L-Glutamate:tRNA(Glu) ligase (AMP-forming), EC 6.1.1.17, 6.1.1.24
   tRNA-Glu + ATP + L-Glutamate => L-Glutamyl-tRNA-Glu + PPi + AMP + H+  (cytosol)
   Genes: QVJ80057.1

5. adenosylcobyric acid:(R)-1-aminopropan-2-yl phosphate ligase, EC 6.3.1.10
   (R)-1-Aminopropan-2-yl phosphate + Adenosylcobyric acid + ATP => Adenosyl cobinamide phosphate + ADP + Phosphate + H+  (cytosol)
   Genes: QVJ81058.1

6. Adenosyl cobinamide phosphate guanyltransferase, EC 2.7.7.62
   GTP + Adenosyl cobinamide phosphate => Adenosylcobinamide-GDP + PPi + H+  (cytosol)
   Genes: QVJ81045.1

7. Adenosylcobalamin 5'-phosphate synthase, EC 2.7.8.26
   alpha-Ribazole + Adenosylcobinamide-GDP <=> Calomide + H+ + GMP  (cytosol)
   Genes: QVJ81046.1

8. adenosylcobyric acid:(R)-1-aminopropan-2-ol ligase (ADP-forming), EC 6.3.1.10
   1-Aminopropan-2-ol + ATP + Adenosylcobyric acid => ADP + Phosphate + H+ + Adenosyl cobinamide  (cytosol)
   Genes: QVJ81058.1

9. Adenosyl cobinamide kinase, EC 2.7.1.156
   Adenosyl cobinamide + ATP => ADP + H+ + Adenosyl cobinamide phosphate  (cytosol)
   Genes: QVJ81045.1

10. rxn04413, EC 2.7.1.156
   GTP + Adenosyl cobinamide => GDP + H+ + Adenosyl cobinamide phosphate  (cytosol)
   Genes: QVJ81045.1

11. L-threonine-O-3-phosphate carboxy-lyase, EC 4.1.1.81
   L-Threonine phosphate + H+ => CO2 + (R)-1-Aminopropan-2-yl phosphate  (cytosol)
   Genes: QVJ79758.1

12. ATP:cobinamide Cobeta-adenosyltransferase, EC 2.5.1.17
   Cobinamide + ATP + H+ => Triphosphate + Adenosyl cobinamide  (cytosol)
   Genes: QVJ80035.1

13. ATP:cob(I)alamin Co-beta-adenosyltransferase, EC 2.5.1.17
   ATP + Cbl => Calomide + Triphosphate  (cytosol)
   Genes: QVJ80035.1

14. Nicotinate-nucleotide:dimethylbenzimidazole phospho-D-ribosyltransferase, EC 2.4.2.21
   Dimethylbenzimidazole + Nicotinate ribonucleotide <=> alpha-Ribazole 5'-phosphate + H+ + Niacin  (cytosol)
   Genes: QVJ81044.1

15. alpha-ribazole 5-phosphate phosphatase, EC 3.1.3.73
   H2O + alpha-Ribazole 5'-phosphate => Phosphate + alpha-Ribazole  (cytosol)

16. precorrin-3B C17-methyltransferase, EC 2.1.1.131
   Cobalt-precorrin 3 + S-Adenosyl-L-methionine <=> S-Adenosyl-homocysteine + Cobalt-precorrin 4  (cytosol)
   Genes: QVJ81056.1

17. cobalt-precorrin-4 methyltransferase, EC 2.1.1.133
   S-Adenosyl-L-methionine + Cobalt-precorrin 4 <=> S-Adenosyl-homocysteine + Cobalt-precorrin 5 + H+  (cytosol)
   Genes: QVJ81050.1

18. S-adenosyl-L-methionine:cobalt-precorrin-5B (C1)-methyltransferase, EC 2.1.1.195
   S-Adenosyl-L-methionine + Cobalt-precorrin 5B <=> Cobalt-precorrin 6 + S-Adenosyl-homocysteine + H+  (cytosol)
   Genes: QVJ81049.1

19. rxn07588, EC 2.1.1.-, 2.1.1.132
   Cobalt-precorrin 6B + S-Adenosyl-L-methionine <=> S-Adenosyl-homocysteine + H+ + Cobalt-precorrin 7  (cytosol)
   Genes: QVJ81051.1

20. S-adenosyl-L-methionine:cobalt-precorrin-7 C5-methyltransferase, EC 2.1.1.289
   S-Adenosyl-L-methionine + Cobalt-precorrin 7 <=> S-Adenosyl-homocysteine + H+ + Cobalt-precorrin 8  (cytosol)
   Genes: QVJ81051.1

21. precorrin-8X methylmutase, EC 5.4.1.2, 5.4.99.60
   Cobalt-precorrin 8 + 2 H+ <=> Cobyrinate  (cytosol)
   Genes: QVJ81056.1

22. cobyrinate:L-glutamine amido-ligase (ADP-forming), EC 6.3.5.11
   2 H2O + 2 ATP + 2 L-Glutamine + Cobyrinate => Cob(II)yrinate diamide + 2 ADP + 2 Phosphate + 2 L-Glutamate + 2 H+  (cytosol)
   Genes: QVJ81052.1

23. S-adenosyl-L-methionine:precorrin-7 C15-methyltransferase (C-12-decarboxylating), EC 2.1.1.196
   Cobalt-precorrin 7 + S-Adenosyl-L-methionine => CO2 + S-Adenosyl-homocysteine + Cobalt-precorrin 8  (cytosol)
   Genes: QVJ81051.1

24. cobalt-precorrin 5A acylhydrolase, EC 3.7.1.12
   H2O + Cobalt-precorrin 5 <=> Cobalt-precorrin 5B + Acetaldehyde  (cytosol)
   Genes: QVJ81050.1

25. 5-aminolevulinate hydro-lyase (adding 5-aminolevulinate and cyclizing; porphobilinogen-forming), EC 4.2.1.24
   2 5-Aminolevulinate => 2 H2O + H+ + Porphobilinogen  (cytosol)

26. porphobilinogen:(4-[2-carboxyethyl]-3-[carboxymethyl]pyrrol-2-yl)methyltransferase (hydrolysing), EC 2.5.1.61, 4.3.1.8
   4 Porphobilinogen + H2O => 4 NH3 + Hydroxymethylbilane  (cytosol)

27. Hydroxymethylbilane hydro-lyase(cyclizing), EC 4.2.1.75
   Hydroxymethylbilane <=> UroporphyrinogenIII + H2O  (cytosol)
   Genes: QVJ79941.1

28. Uroporphyrinogen-III carboxy-lyase, EC 4.1.1.37
   4 H+ + UroporphyrinogenIII => 4 CO2 + CoproporphyrinogenIII  (cytosol)
   Genes: QVJ79721.1

29. coproporphyrinogen-III:S-adenosyl-L-methionine oxidoreductase(decarboxylating), EC 1.3.98.3, 1.3.99.22
   CoproporphyrinogenIII + 2 S-Adenosyl-L-methionine => ProtoporphyrinogenIX + 2 5'-Deoxyadenosine + 2 CO2 + 2 L-Methionine  (cytosol)
   Genes: QVJ82103.1

30. Protoporphyrinogen-IX:oxygen oxidoreductase, EC 1.3.3.4
   3 O2 + 2 ProtoporphyrinogenIX => 2 Protoporphyrin + 6 H2O  (cytosol)
   Genes: QVJ82102.1

31. protoporphyrinogen oxidase, EC 1.3.3.4
   3 O2 + ProtoporphyrinogenIX <=> 3 H2O2 + Protoporphyrin  (cytosol)
   Genes: QVJ82102.1

32. S-Adenosyl-L-methionine:uroporphyrin-III C-methyltransferase, EC 2.1.1.107
   2 S-Adenosyl-L-methionine + UroporphyrinogenIII => 2 S-Adenosyl-homocysteine + H+ + Precorrin 2  (cytosol)

33. S-Adenosyl-L-methionine:uroporphyrin-III C-methyltransferase, EC 1.3.1.76
   Precorrin 2 + NAD => NADH + 2 H+ + Sirohydrochlorin  (cytosol)

34. sirohydrochlorin cobalt-lyase, EC 4.99.1.3
   Co2+ + Sirohydrochlorin <=> Cobalt-precorrin 2 + 2 H+  (cytosol)
   Genes: QVJ81054.1

35. S-Adenosyl-L-methionine:uroporphyrin-III C-methyltransferase, EC 4.99.1.4
   Sirohydrochlorin + Fe2+ => 2 H+ + Siroheme  (cytosol)

36. 7(1)-hydroxychlorophyll-a:NAD+ oxidoreductase, EC 1.1.1.294
   NAD + 7(1)-Hydroxychlorophyll a => NADH + H+ + Chlorophyll b  (cytosol)

Genes: QVJ79721.1, QVJ81050.1, QVJ81058.1, QVJ79941.1, QVJ80035.1, QVJ80057.1, QVJ79758.1, QVJ81045.1, QVJ81057.1, QVJ81056.1, QVJ82103.1, QVJ81054.1, QVJ81049.1, QVJ81046.1, QVJ82102.1, QVJ81052.1, QVJ81044.1, QVJ81051.1